Lactobacillus paracasei subsp. paracasei Lpp126 (Tjmoutinho/Lactobacillus): One carbon pool by folate
Organism: Lacticaseibacillus paracasei subsp. paracasei Lpp126
9 reactions and 5 genes.
The model file names no subsystems; reactions are grouped by the subsystem or pathway that their identifiers have in BiGG, VMH, KEGG or MetaCyc, so a group may be only a fragment of its pathway.

1. 5-methyltetrahydrofolate:NADP+ oxidoreductase, EC 1.5.1.20
   NADP + 5-Methyltetrahydrofolate <-> NADPH + H+ + 5-10-Methylenetetrahydrofolate  (cytosol)
   Genes: 1256206_._3_._peg_._2790

2. 5,10-methylenetetrahydrofolate:NADP+ oxidoreductase, EC 1.5.1.5
   NADP + 5-10-Methylenetetrahydrofolate <-> NADPH + 5-10-Methenyltetrahydrofolate  (cytosol)
   Genes: 1256206_._3_._peg_._2842 and 1256206_._3_._peg_._2842

3. 5,10-Methenyltetrahydrofolate 5-hydrolase(decyclizing), EC 3.5.4.9
   H2O + 5-10-Methenyltetrahydrofolate <-> H+ + 10-Formyltetrahydrofolate  (cytosol)
   Genes: 1256206_._3_._peg_._2842 and 1256206_._3_._peg_._2842

4. rxn03005, EC 2.1.2.2
   2 H+ + Tetrahydrofolate + N-Formyl-GAR <-> H2O + 5-10-Methenyltetrahydrofolate + GAR  (cytosol)
   Genes: 1256206_._3_._peg_._2721

5. S-Aminomethyldihydrolipoylprotein:(6S)-tetrahydrofolate aminomethyltransferase (ammonia-forming), EC 2.1.2.10
   H2O + 5-10-Methenyltetrahydrofolate <-> H+ + 5-Formyltetrahydrofolate  (cytosol)
   Genes: 1256206_._3_._peg_._2721

6. 5-Formyltetrahydrofolate:L-glutamate N-formiminotransferase, EC 2.1.2.5
   L-Glutamate + 5-Formyltetrahydrofolate <-> H+ + Tetrahydrofolate + N-Formyl-L-glutamate  (cytosol)
   Genes: 1256206_._3_._peg_._1973

7. 5-Formyltetrahydrofolate cyclo-ligase (ADP-forming), EC 6.3.3.2
   ATP + 5-Formyltetrahydrofolate -> ADP + Phosphate + 5-10-Methenyltetrahydrofolate  (cytosol)
   Genes: 1256206_._3_._peg_._889

8. 5-methyltetrahydrofolate:NAD+ oxidoreductase, EC 1.5.1.20
   NAD + 5-Methyltetrahydrofolate <-> NADH + H+ + 5-10-Methylenetetrahydrofolate  (cytosol)
   Genes: 1256206_._3_._peg_._2790

9. 5,6,7,8-tetrahydrofolate:NADP+ oxidoreductase, EC 1.5.1.3
   2 NADPH + 2 H+ + Folate -> 2 NADP + Tetrahydrofolate  (cytosol)